# Cardiolipin Biosynthesis CL(i-13:0/i-22:0/a-21:0/a-25:0) (SMP0060257, PW061207)

Organism: Homo sapiens
Category: Disease

## Description
Cardiolipin (CL) is an important component of the inner mitochondrial membrane where it constitutes about 20% of the total lipid composition. It is essential for the optimal function of numerous enzymes that are involved in mitochondrial energy metabolism. (Wikipedia) Cardiolipin biosynthesis occurs mainly in the mitochondria, but there also exists an alternative synthesis route for CDP-diacylglycerol that takes place in the endoplasmic reticulum. This second route may supplement this pathway. All membrane-localized enzymes are coloured dark green in the image. First, dihydroxyacetone phosphate (or glycerone phosphate) from glycolysis is used by the cytosolic enzyme glycerol-3-phosphate dehydrogenase [NAD(+)] to synthesize sn-glycerol 3-phosphate. Second, the mitochondrial outer membrane enzyme glycerol-3-phosphate acyltransferase esterifies an acyl-group to the sn-1 position of sn-glycerol 3-phosphate to form 1-acyl-sn-glycerol 3-phosphate (lysophosphatidic acid or LPA). Third, the enzyme 1-acyl-sn-glycerol-3-phosphate acyltransferase converts LPA into phosphatidic acid (PA or 1,2-diacyl-sn-glycerol 3-phosphate) by esterifying an acyl-group to the sn-2 position of the glycerol backbone. PA is then transferred to the inner mitochondrial membrane to continue cardiolipin synthesis. Fourth, magnesium-dependent phosphatidate cytidylyltransferase catalyzes the conversion of PA into CDP-diacylglycerol. Fifth, CDP-diacylglycerol--glycerol-3-phosphate 3-phosphatidyltransferase synthesizes phosphatidylglycerophosphate (PGP). Sixth, phosphatidylglycerophosphatase and protein-tyrosine phosphatase dephosphorylates PGP to form phosphatidylglycerol (PG). Last, cardiolipin synthase catalyzes the synthesis of cardiolipin by transferring a phosphatidyl group from a second CDP-diacylglycerol to PG. It requires a divalent metal cation cofactor. Newly synthesized cardiolipins undergo remodeling, a process carried out by the enzyme tafazzin. A mutated tafazzin gene disrupts this post-synthetic remodeling and causes Barth syndrome (BTHS), an X-linked human disease (PMID: 16973164). BTHS patients seem to lack acyl specificity and consequently, many potential cardiolipin species can exist (PMID: 16226238).

## Steps
1. NADH + Dihydroxyacetone phosphate + Hydrogen Ion => NAD + Glycerol 3-phosphate; catalysed by Glycerol-3-phosphate dehydrogenase [NAD(+)], cytoplasmic (GPD1)
2. Isotridecanoyl-CoA + Glycerol 3-phosphate => Coenzyme A + LPA(i-13:0/0:0); catalysed by Glycerol-3-phosphate acyltransferase 1, mitochondrial (GPAM)
3. LPA(i-13:0/0:0) + Isodocosanoyl-CoA => Coenzyme A + PA(i-13:0/i-22:0); catalysed by 1-acyl-sn-glycerol-3-phosphate acyltransferase epsilon (AGPAT5)
4. Cytidine triphosphate + PA(i-13:0/i-22:0) => CDP-DG(i-13:0/i-22:0) + Pyrophosphate; catalysed by Phosphatidate cytidylyltransferase 2 (CDS2); EC 2.7.7.41
5. CDP-DG(i-13:0/i-22:0) + Glycerol 3-phosphate => Cytidine monophosphate + PGP(i-13:0/i-22:0); catalysed by CDP-diacylglycerol--glycerol-3-phosphate 3-phosphatidyltransferase, mitochondrial (PGS1); EC 2.7.8.5
6. Water + PGP(i-13:0/i-22:0) => PG(i-13:0/i-22:0) + Phosphate; catalysed by Phosphatidylglycerophosphatase and protein-tyrosine phosphatase 1 (PTPMT1)
7. CDP-DG(a-21:0/a-25:0) + PG(i-13:0/i-22:0) => Cytidine monophosphate + CL(i-13:0/i-22:0/a-21:0/a-25:0); catalysed by Cardiolipin synthase (CRLS1)

## Linked pathways
Glycolysis via Dihydroxyacetone phosphate

## Proteins
Phosphatidate cytidylyltransferase 2 (CDS2, O95674); Cardiolipin synthase (CRLS1, Q9UJA2); CDP-diacylglycerol--glycerol-3-phosphate 3-phosphatidyltransferase, mitochondrial (PGS1, Q32NB8); Glycerol-3-phosphate acyltransferase 1, mitochondrial (GPAM, Q9HCL2); Glycerol-3-phosphate dehydrogenase [NAD(+)], cytoplasmic (GPD1, P21695); Phosphatidylglycerophosphatase and protein-tyrosine phosphatase 1 (PTPMT1, Q8WUK0); 1-acyl-sn-glycerol-3-phosphate acyltransferase epsilon (AGPAT5, Q9NUQ2)

## Metabolites
CDP-DG(a-21:0/a-25:0); CDP-DG(i-13:0/i-22:0); CL(i-13:0/i-22:0/a-21:0/a-25:0); Coenzyme A; Cytidine monophosphate; Cytidine triphosphate; Dihydroxyacetone phosphate; Glycerol 3-phosphate; Hydrogen Ion; Isodocosanoyl-CoA; Isotridecanoyl-CoA; LPA(i-13:0/0:0); NAD; NADH; PA(i-13:0/i-22:0); PG(i-13:0/i-22:0); PGP(i-13:0/i-22:0); Phosphate; Pyrophosphate; Water

## References
PMID 16678169, PMID 21173190, PMID 22409430, PMID 18238778, PMID 16460752, PMID 24549054, PMID 7772607, PMID 14702039, PMID 17974005